Phenylalanine metabolism in an organism or community that the file does not name
Subsystem of Actinomycetota (hariszaf/metabolic_toy_model), a genome-scale metabolic model of an organism or community that the file does not name. It holds 4 reactions and 6 genes.
The model file names no subsystems; reactions are grouped by the subsystem or pathway that their identifiers have in BiGG, VMH, KEGG or MetaCyc, so a group may be only a fragment of its pathway.

reaction | equation | compartment | EC | gene rule | PMID
2-phenylacetamide amidohydrolase | H2O + H+ + 2-Phenylacetamide <-> NH3 + PACT | cytosol | 3.5.1.4 | ENSB:xQZ_bD_X-X8YaJ1 | -
acetaldehyde:NAD+ oxidoreductase (CoA-acetylating) | NAD + CoA + Acetaldehyde <-> NADH + Acetyl-CoA + H+ | cytosol | 1.2.1.10 | ENSB:eqMxT-4XISVx8RP or ENSB:E3SuXfagdANn9-i | -
L-Phenylalanine:2-oxoglutarate aminotransferase | 2-Oxoglutarate + L-Phenylalanine <-> L-Glutamate + Phenylpyruvate | cytosol | 2.6.1.1, 2.6.1.5, 2.6.1.57 | ENSB:Sqrcoo2aE09fgzu and ENSB:OtWd09fxj5jcYbB | -
Phenylpyruvate:oxygen oxidoreductase (hydroxylating,decarboxylating) | O2 + Phenylpyruvate -> CO2 + 2-Hydroxyphenylacetate | cytosol | 1.13.11.27 | ENSB:ixvgLJBUiRX9UoU | -

Genes: ENSB:xQZ_bD_X-X8YaJ1, ENSB:eqMxT-4XISVx8RP, ENSB:E3SuXfagdANn9-i, ENSB:ixvgLJBUiRX9UoU, ENSB:Sqrcoo2aE09fgzu, ENSB:OtWd09fxj5jcYbB